Cysteine metabolism in Acinetobacter baumannii strain 470.3348
Subsystem of iCN718 strain model 470.3348, a genome-scale metabolic model of Acinetobacter baumannii strain 470.3348. It holds 12 reactions and 10 genes.

reaction | equation | compartment | EC | gene rule | PMID
CYSLYSL: L-Cystine Lysteine-lyase (deaminating) | L Cystine C6H12N2O4S2 + H2O -> Ammonium + Pyruvate + Thiocysteine | cytosol | 4.4.1.1, 4.4.1.8, 4.4.1. | ABAYE0405 | -
CYSDDS: D-cysteine desulfhydrase | D-Cysteine + H2O <-> Hydrogen sulfide + Ammonium + Pyruvate | cytosol | 4.4.1.15 | ABAYE3037 | -
CYSS: Cysteine synthase | O-Acetyl-L-serine + Hydrogen sulfide -> Acetate + L-Cysteine + H+ | cytosol | 2.5.1.47, 2.5.1.65 | ABAYE3184 or ABAYE3696 | -
ASPA1 | L-Cysteate + 2-Oxoglutarate <-> Acetate + L-Glutamate | cytosol | - | ABAYE0951 | -
CYSTA: Cysteine transaminase | L-Glutamate + Mercaptopyruvate -> 2-Oxoglutarate + L-Cysteine | cytosol | 2.6.1.1, 2.6.1.3 | ABAYE0951 | -
ASPA2 | 3-Sulfino-L-alanine + 2-Oxoglutarate -> 3-Sulfinopyruvate + L-Glutamate | cytosol | - | ABAYE0951 | -
CYSDS: Cysteine Desulfhydrase | L-Cysteine + H2O -> Hydrogen sulfide + Ammonium + Pyruvate | cytosol | 4.4.1.1, 4.4.1.28, 4.4.1.8 | ABAYE0405 | -
CYSTRS: Cysteinyl-tRNA synthetase | ATP C10H12N5O13P3 + L-Cysteine + TRNA(Cys) -> AMP C10H12N5O7P + L-Cysteinyl-tRNA(Cys) + Diphosphate | cytosol | 6.1.1.15, 6.1.1.16 | ABAYE2493 | -
SERAT: Serine O-acetyltransferase | Acetyl-CoA + L-Serine <-> O-Acetyl-L-serine + CoA | cytosol | 2.3.1.30 | ABAYE2191 or ABAYE2248 | -
SLCYSS: O-acetyl-L-serine sulfhydrylase | O-Acetyl-L-serine + Thiosulfate -> Acetate + S-Sulfo-L-cysteine | cytosol | 2.5.1.47 | ABAYE3184 or ABAYE3696 | -
AHSERL4: Cysteine synthase  Thiosulfate | O-Acetyl-L-serine + Reduced thioredoxin + Thiosulfate -> Acetate + L-Cysteine + H+ + Sulfite + Oxidized thioredoxin | cytosol | 2.5.1.47, 2.5.1.49, 4.2.99.8 | ABAYE3184 or ABAYE3696 or ABAYE0264 | -
SERHL: L-Serine hydro-lyase | L-Serine -> 2-Aminoacrylate + H2O | cytosol | 4.3.1.17 | ABAYE2377 | -